One subsystem of iSFV_1184 (pascalaldo/bigg_models_data), a genome-scale metabolic model of an organism or community that the file does not name: 11 reactions and 19 genes.
The model file names no subsystems; reactions are grouped by the subsystem or pathway that their identifiers have in BiGG, VMH, KEGG or MetaCyc, so a group may be only a fragment of its pathway.

reaction | equation | compartment | EC | gene rule | PMID
acetate kinase | Acetate + ATP <=> Acetyl phosphate + ADP | cytosol | 2.7.2.1, 2.7.2.15 | SFV_3156 or SFV_2363 or SFV_1851 | -
phosphotransacetylase | Acetyl-CoA + Phosphate <=> Acetyl phosphate + Coenzyme A | cytosol | 2.3.1.8 | SFV_2364 | -
acetyl-CoA synthetase | Acetate + ATP + Coenzyme A => Acetyl-CoA + AMP + Diphosphate | cytosol | 6.2.1.1 | SFV_4142 | -
acetaldehyde dehydrogenase (acetylating) | Acetaldehyde + Coenzyme A + Nicotinamide adenine dinucleotide <=> Acetyl-CoA + H+ + Nicotinamide adenine dinucleotide - reduced | cytosol | 1.2.1.10 | SFV_1253 | -
pyruvate synthase | Coenzyme A + 2 flavodoxin semi oxidized + Pyruvate <=> Acetyl-CoA + CO2 + 2 Flavodoxin reduced + H+ | cytosol | - | (SFV_0647 and SFV_1811) or (SFV_2943 and SFV_1811) | -
alcohol dehydrogenase (ethanol) | Ethanol + Nicotinamide adenine dinucleotide <=> Acetaldehyde + H+ + Nicotinamide adenine dinucleotide - reduced | cytosol | 1.1.1.1, 1.1.1.71 | SFV_1253 | -
D-lactate dehydrogenase | D-Lactate + Nicotinamide adenine dinucleotide <=> H+ + Nicotinamide adenine dinucleotide - reduced + Pyruvate | cytosol | 1.1.1.28 | SFV_2209 or SFV_1805 | -
pyruvate formate lyase | Coenzyme A + Pyruvate => Acetyl-CoA + Formate | cytosol | 2.3.1.54 | (SFV_0902 and SFV_0903) or (SFV_0902 and SFV_3155) or (SFV_4020 and SFV_4021) or ((SFV_0902 and SFV_0903) and SFV_2642) | -
Pyruvate flavodoxin oxidoreductase | Coenzyme A + flavodoxin-oxidized + H+ + Pyruvate => Acetyl-CoA + CO2 + flavodoxin-reduced | cytosol | 1.2.7.-, 1.2.7.1 | (SFV_0647 and SFV_1811) or (SFV_2943 and SFV_1811) | -
(S)-Malate:(acceptor) oxidoreductase | Flavin adenine dinucleotide oxidized + L-Malate => Flavin adenine dinucleotide reduced + Oxaloacetate | cytosol | 1.1.5.4 | mqo | -
oxaloacetate decarboxylase | H+ + Oxaloacetate => CO2 + Pyruvate | cytosol | 1.1.1.38, 1.1.1.40, 4.1.1.3 | SFV_1852 | -

Subsystem: Pyruvate metabolism